blankName (QuantitativeBiology/ai-hackathon-humangem): Nucleotide metabolism
Organism: Homo sapiens
125 reactions and 151 genes.

1. MAR03965, EC 3.6.1.23
   dUDP + H2O → dUMP + H+ + Pi  (cytosol)
   Genes: DUT

2. ATP:dUMP phosphotransferase, EC 2.7.4.9
   ADP + dUDP ⇌ ATP + dUMP  (cytosol)
   Genes: DTYMK

3. ATP diphosphohydrolase (diphosphate-forming), EC 3.6.1.19
   ATP + H2O → AMP + H+ + PPi  (mitochondria)
   Genes: ITPA

4. ADP phosphohydrolase, EC 3.6.1.5
   ADP + H2O → AMP + H+ + Pi  (extracellular)
   Genes: ENTPD1 or ENTPD3 or ENTPD8
   Evidence: PMID 11278936

5. ATP:CMP phosphotransferase, EC 2.7.4.14
   ADP + CDP ⇌ ATP + CMP  (mitochondria)
   Genes: CMPK2
   Evidence: PMID 10462544, 11912132, 132087, 7581800, 8867780

6. ATP:thymidine 5'-phosphotransferase, EC 2.7.1.21
   ATP + thymidine → ADP + dTMP + H+  (cytosol)
   Genes: TK1
   Evidence: PMID 1063125, 14519855, 3457791

7. UTP phosphohydrolase, EC 3.6.1.39, 3.6.1.5
   H2O + UTP → H+ + Pi + UDP  (extracellular)
   Genes: ENTPD1 or ENTPD3 or ENTPD8
   Evidence: PMID 15652174, 16752921, 17095758

8. ATP:adenosine 5'-phosphotransferase
   adenosine + ATP → ADP + AMP + H+  (mitochondria)
   Genes: ADK or DCK

9. GTP phosphohydrolase, EC 3.6.5.1, 3.6.5.2, 3.6.5.3, 3.6.5.4, 3.6.5.5, 3.6.5.6
   GTP + H2O → GDP + H+ + Pi  (extracellular)
   Genes: ENTPD2 or DNM2 or DNM1L or EEF1A2 or DNM1 or ENTPD1 or EFL1 or EEF1A1 or GFM2 or EEF2 or ENTPD3 or GFM1 or CANT1 or TUFM or ENTPD5 or ENTPD8 or ENTPD4 or ENTPD6 or DNM3
   Evidence: PMID 15652174, 16752921, 17095758

10. ATP:cytidine 5'-phosphotransferase, EC 2.7.1.48
   ATP + cytidine → ADP + CMP + H+  (cytosol)
   Genes: UCK1 or UCK2 or UCKL1
   Evidence: PMID 132087, 64250

11. ATP:sulfate adenylyltransferase, EC 2.7.7.4
   ATP + H+ + sulfate → adenylyl sulfate + PPi  (cytosol)
   Genes: PAPSS1 or PAPSS2
   Evidence: PMID 10679223

12. ATP:adenylylsulfate 3'-phosphotransferase, EC 2.7.1.25
   adenylyl sulfate + ATP → ADP + H+ + PAPS  (cytosol)
   Genes: PAPSS1 or PAPSS2
   Evidence: PMID 10679223, 11931637

13. IDP phosphohydrolase, EC 3.6.1.5, 3.6.1.6
   H2O + IDP → H+ + IMP + Pi  (extracellular)
   Genes: ENTPD2 or ENTPD1 or ENTPD3 or CANT1 or ENTPD5 or ENTPD8 or ENTPD4 or ENTPD6
   Evidence: PMID 15652174, 16752921, 17095758

14. 5,6-dihydrouracil:NAD+ oxidoreductase, EC 1.3.1.1
   5,6-Dihydrouracil + NAD+ ⇌ H+ + NADH + uracil  (cytosol)
   Evidence: PMID 1260500

15. deoxyuridine:orthophosphate 2-deoxy-D-ribosyltransferase, EC 2.4.2.3
   2-deoxy-D-ribose-1-phosphate + uracil ⇌ deoxyuridine + Pi  (cytosol)
   Genes: UPP2 or UPP1
   Evidence: PMID 14038100, 14156740, 6198074, 7838140

16. ATP:deoxyuridine 5'-phosphotransferase, EC 2.7.1.21
   ATP + deoxyuridine → ADP + dUMP + H+  (cytosol)
   Genes: TK1
   Evidence: PMID 1063125, 16630572, 3457791

17. ATP:thymidine 5'-phosphotransferase, EC 2.7.1.21
   ATP + thymidine → ADP + dTMP + H+  (mitochondria)
   Genes: TK2
   Evidence: PMID 1063125, 14519855, 3457791

18. dCDP nucleotidohydrolase, EC 3.6.1.12
   dCDP + H2O → dCMP + H+ + Pi  (cytosol)
   Genes: DCTPP1
   Evidence: PMID 6121703

19. dCMP aminohydrolase, EC 3.5.4.12
   dCMP + H2O → dUMP + NH3  (cytosol)
   Genes: DCTD
   Evidence: PMID 8448179

20. MAR08450, EC 2.7.4.14
   dCDP + dGDP ⇌ dCMP + dGTP  (cytosol)
   Genes: CMPK1

21. MAR08452, EC 2.7.4.14
   2 dCDP ⇌ dCMP + dCTP  (cytosol)
   Genes: CMPK1

22. MAR08454, EC 2.7.4.14
   dADP + dCDP ⇌ dATP + dCMP  (cytosol)
   Genes: CMPK1

23. MAR07802, EC 2.7.4.3
   2 dADP ⇌ dAMP + dATP  (cytosol)
   Genes: AK5

24. MAR07869, EC 2.7.4.14
   dADP + UDP ⇌ dATP + UMP  (cytosol)
   Genes: CMPK1

25. MAR08469, EC 2.7.4.14
   CDP + dADP ⇌ CMP + dATP  (cytosol)
   Genes: CMPK1

26. MAR07863, EC 2.7.4.14
   CDP + UDP ⇌ CTP + UMP  (cytosol)
   Genes: CMPK1

27. MAR08463, EC 2.7.4.14
   CDP + dCDP ⇌ CTP + dCMP  (cytosol)
   Genes: CMPK1

28. MAR08465, EC 2.7.4.14
   2 CDP ⇌ CMP + CTP  (cytosol)
   Genes: CMPK1

29. MAR08456, EC 2.7.4.14
   dCDP + UDP ⇌ dCMP + UTP  (cytosol)
   Genes: CMPK1

30. MAR08461, EC 2.7.4.3
   dCDP + GDP ⇌ dCMP + GTP  (cytosol)
   Genes: AK5

31. MAR07865, EC 2.7.4.14
   2 UDP ⇌ UMP + UTP  (cytosol)
   Genes: CMPK1

32. MAR07867, EC 2.7.4.14
   GDP + UDP ⇌ GTP + UMP  (cytosol)
   Genes: CMPK1

33. MAR07871, EC 2.7.4.14
   dCDP + UDP ⇌ dCTP + UMP  (cytosol)
   Genes: CMPK1

34. MAR08471, EC 2.7.4.14
   CDP + dCDP ⇌ CMP + dCTP  (cytosol)
   Genes: CMPK1

35. MAR07873, EC 2.7.4.14
   dGDP + UDP ⇌ dGTP + UMP  (cytosol)
   Genes: CMPK1

36. MAR08448, EC 2.7.4.14
   CDP + dGDP ⇌ CMP + dGTP  (cytosol)
   Genes: CMPK1

37. MAR08467, EC 2.7.4.14
   CDP + UDP ⇌ CMP + UTP  (cytosol)
   Genes: CMPK1

38. ATP:deoxyguanosine 5'-phosphotransferase, EC 2.7.1.113
   ATP + deoxyguanosine → ADP + dGMP + H+  (mitochondria)
   Genes: DGUOK
   Evidence: PMID 15748706

39. MAR08481
   dADP + dGDP ⇌ dATP + dGMP  (mitochondria)

40. ATP:deoxyadenosine 5'-phosphotransferase, EC 2.7.1.76
   ATP + deoxyadenosine → ADP + dAMP + H+  (cytosol)
   Genes: ADA
   Evidence: PMID 11812127, 202960

41. 10-formyltetrahydrofolate:5'-phosphoribosylglycinamide formyltransferase, EC 2.1.2.2
   10-formyl-THF + GAR → H+ + N-formyl-GAR + THF  (cytosol)
   Genes: GART
   Evidence: PMID 11381136, 4084560, 9265631

42. Guanosine aminohydrolase, EC 3.5.4.15
   guanosine + H2O → NH3 + xanthosine  (cytosol)
   Evidence: PMID 10348987, 14725335

43. MAR07162, EC 2.7.7.8
   Pi + RNA → 0.18 ADP + 0.3 CDP + 0.34 GDP + 0.18 UDP  (cytosol)
   Genes: (POLR3G or POLR3GL) and (PAPOLA or PAPOLG or TENT2 or PAPOLB) and (TUT7 or TUT4 or TUT1) and POLR2J and POLR3B and POLR2B and POLR3E and POLR1H and POLR1A and POLR2E and POLRMT and POLR2F and POLR3H and POLR2C and POLR2I and MTPAP and POLR1B and POLR3F and POLR1E and POLR2D and POLR2K and POLR3A and POLR3K and POLR2H and POLR2G and POLR3D and POLR1C and POLR2L and POLR2A and POLR3C and POLR1D

44. MAR03967, EC 2.7.4.14
   CDP + GDP ⇌ CMP + GTP  (cytosol)
   Genes: CMPK1

45. ATP:CMP phosphotransferase, EC 2.7.4.14, 2.7.4.25
   ADP + CDP ⇌ ATP + CMP  (cytosol)
   Genes: CMPK1
   Evidence: PMID 10462544, 11912132, 132087, 7581800, 8867780

46. MAR07164, EC 3.1.11.2
   H2O + RNA → 0.18 AMP + 0.3 CMP + 0.34 GMP + H+ + 0.18 UMP  (cytosol)
   Genes: (RAD1 and RAD9A) or TREX2 or TREX1

47. adenosine 5'-monophosphate phosphohydrolase, EC 3.1.3.5
   AMP + H2O → adenosine + Pi  (lysosome)
   Genes: NT5C2 or NT5C1A or NT5C3A or NT5C or NT5E or NT5C3B or NT5C1B or NT5M

48. uridine 5'-monophosphate phosphohydrolase, EC 3.1.3.5
   H2O + UMP → Pi + uridine  (lysosome)
   Genes: NT5C2 or NT5C1A or NT5C3A or NT5C or NT5E or NT5C3B or NT5C1B or NT5M

49. cytidine-5'-monophosphate phosphohydrolase, EC 3.1.3.5
   CMP + H2O → cytidine + Pi  (lysosome)
   Genes: NT5C2 or NT5C1A or NT5C3A or NT5C or NT5E or NT5C3B or NT5C1B or NT5M

50. thymidylate 5'-phosphohydrolase, EC 3.1.3.-
   dTMP + H2O → Pi + thymidine  (lysosome)
   Genes: NT5C2 or NT5C1A or NT5C3A or NT5C or NT5E or NT5C3B or NT5C1B or NT5M

51. guanosine 5'-monophosphate phosphohydrolase, EC 3.1.3.5
   GMP + H2O → guanosine + Pi  (lysosome)
   Genes: NT5C2 or NT5C1A or NT5C3A or NT5C or NT5E or NT5C3B or NT5C1B or NT5M

52. MAR07800, EC 2.7.4.3
   ADP + GDP ⇌ AMP + GTP  (cytosol)
   Genes: AK5

53. MAR07801, EC 2.7.4.10
   ADP + GDP ⇌ AMP + GTP  (mitochondria)
   Genes: AK3

54. MAR07866, EC 2.7.4.14
   2 UDP ⇌ UMP + UTP  (nucleus)
   Genes: CMPK1

55. MAR07864, EC 2.7.4.14
   CDP + UDP ⇌ CTP + UMP  (nucleus)
   Genes: CMPK1

56. nucleoside-triphosphate:RNA nucleotidyltransferase (DNA-directed), EC 2.7.7.6, 2.7.7.19, 2.7.7.52
   0.18 ATP + 0.3 CTP + 0.34 GTP + 0.18 UTP → PPi + RNA  (nucleus)
   Genes: (POLR3G or POLR3GL) and (PAPOLA or PAPOLG or TENT2 or PAPOLB) and (TUT7 or TUT4 or TUT1) and POLR2J and POLR3B and POLR2B and POLR3E and POLR1H and POLR1A and POLR2E and POLRMT and POLR2F and POLR3H and POLR2C and POLR2I and MTPAP and POLR1B and POLR3F and POLR1E and POLR2D and POLR2K and POLR3A and POLR3K and POLR2H and POLR2G and POLR3D and POLR1C and POLR2L and POLR2A and POLR3C and POLR1D

57. ATP:CDP phosphotransferase, EC 2.7.4.6
   ADP + CTP ⇌ ATP + CDP  (nucleus)
   Genes: NME1 or NME2

58. MAR08449, EC 2.7.4.14
   CDP + dGDP ⇌ CMP + dGTP  (nucleus)
   Genes: CMPK1

59. Deoxynucleoside triphosphate:DNA deoxynucleotidyltransferase, EC 2.7.7.7
   0.3 dATP + 0.2 dCTP + 0.2 dGTP + 0.3 dTTP → DNA + PPi  (nucleus)
   Genes: (POLE4 and POLE3) or (POLD1 and POLD3 and POLD2 and POLD4) or (POLA2 and POLA1) or (POLA2 and POLD1 and POLD3 and POLE2 and POLA1 and POLD2 and POLE4 and POLE3 and POLD4 and POLE) or REV3L or POLQ or POLB or POLI or RFC5 or TENT4A or POLK or POLM or POLN or POLG or POLL or POLH or POLG2

60. MAR07163, EC 3.1.11.2
   DNA + H2O → 0.3 dAMP + 0.2 dCMP + 0.2 dGMP + 0.3 dTMP + H+  (nucleus)
   Genes: (RAD1 and RAD9A) or TREX2 or TREX1

61. MAR08451, EC 2.7.4.14
   dCDP + dGDP ⇌ dCMP + dGTP  (nucleus)
   Genes: CMPK1

62. MAR08453, EC 2.7.4.14
   2 dCDP ⇌ dCMP + dCTP  (nucleus)
   Genes: CMPK1

63. MAR08455, EC 2.7.4.14
   dADP + dCDP ⇌ dATP + dCMP  (nucleus)
   Genes: CMPK1

64. MAR07870, EC 2.7.4.14
   dADP + UDP ⇌ dATP + UMP  (nucleus)
   Genes: CMPK1

65. ATP:dADP phosphotransferase, EC 2.7.4.6
   ADP + dATP ⇌ ATP + dADP  (nucleus)
   Genes: NME1 or NME2

66. MAR08470, EC 2.7.4.14
   CDP + dADP ⇌ CMP + dATP  (nucleus)
   Genes: CMPK1

67. MAR07868, EC 2.7.4.14
   GDP + UDP ⇌ GTP + UMP  (nucleus)
   Genes: CMPK1

68. MAR07872, EC 2.7.4.14
   dCDP + UDP ⇌ dCTP + UMP  (nucleus)
   Genes: CMPK1

69. ATP:dCDP phosphotransferase, EC 2.7.4.6
   ADP + dCTP ⇌ ATP + dCDP  (nucleus)
   Genes: NME1 or NME2

70. MAR08457, EC 2.7.4.14
   dCDP + UDP ⇌ dCMP + UTP  (nucleus)
   Genes: CMPK1

71. ATP:dCMP phosphotransferase, EC 2.7.4.14
   ADP + dCDP ⇌ ATP + dCMP  (nucleus)
   Genes: CMPK1

72. MAR08460, EC 2.7.4.14
   CDP + dCDP ⇌ CTP + dCMP  (nucleus)
   Genes: CMPK1

73. MAR08466, EC 2.7.4.14
   2 CDP ⇌ CMP + CTP  (nucleus)
   Genes: CMPK1

74. MAR08462, EC 2.7.4.14
   dCDP + GDP ⇌ dCMP + GTP  (nucleus)
   Genes: CMPK1

75. ATP:deoxycitidine 5'-phosphotransferase, EC 2.7.1.74
   ADP + dCMP + H+ ⇌ ATP + deoxycytidine  (nucleus)
   Genes: DCK

76. MAR08479, EC 2.7.1.74
   dCMP + H+ + UDP ⇌ deoxycytidine + UTP  (nucleus)
   Genes: DCK

77. deoxycytidine aminohydrolase, EC 3.5.4.5
   deoxycytidine + H2O → deoxyuridine + NH3  (nucleus)
   Genes: AICDA

78. ATP:UDP phosphotransferase, EC 2.7.4.6
   ADP + UTP ⇌ ATP + UDP  (nucleus)
   Genes: NME1 or NME2

79. MAR08468, EC 2.7.4.14
   CDP + UDP ⇌ CMP + UTP  (nucleus)
   Genes: CMPK1

80. MAR08472, EC 2.7.4.14
   CDP + dCDP ⇌ CMP + dCTP  (nucleus)
   Genes: CMPK1

81. MAR07874, EC 2.7.4.14
   dGDP + UDP ⇌ dGTP + UMP  (nucleus)
   Genes: CMPK1

82. ATP:dGDP phosphotransferase, EC 2.7.4.6
   ADP + dGTP ⇌ ATP + dGDP  (nucleus)
   Genes: NME1 or NME2

83. ATP:UMP phosphotransferase, EC 2.7.4.14
   ADP + UDP ⇌ ATP + UMP  (nucleus)
   Genes: CMPK1

84. ATP:CMP phosphotransferase, EC 2.7.4.14
   ADP + CDP ⇌ ATP + CMP  (nucleus)
   Genes: CMPK1

85. MAR08464, EC 2.7.4.14
   CDP + GDP ⇌ CMP + GTP  (nucleus)
   Genes: CMPK1

86. ATP:UMP phosphotransferase, EC 2.7.4.14
   ADP + UDP ⇌ ATP + UMP  (mitochondria)
   Genes: CMPK2

87. uridine 5'-monophosphate phosphohydrolase
   H2O + UMP → Pi + uridine  (mitochondria)
   Genes: NT5C2 or NT5C1A or NT5C3A or NT5C or NT5E or NT5C3B or NT5C1B or NT5M

88. ATP:dIDP phosphotransferase, EC 2.7.4.6
   ADP + dITP ⇌ ATP + dIDP  (cytosol)
   Genes: NME3 or NME4 or NME7 or NME6 or NME1 or NME2

89. MAR07879, EC 3.6.1.19
   dITP + H2O → dIMP + H+ + PPi  (cytosol)
   Genes: ITPA

90. MAR07880, EC 3.1.3.-
   dIMP + H2O → deoxyinosine + Pi  (cytosol)
   Genes: NT5C

91. ATP:dIDP phosphotransferase, EC 2.7.4.6
   ADP + dITP ⇌ ATP + dIDP  (nucleus)
   Genes: NME1 or NME2

92. ATP:GDP phosphotransferase, EC 2.7.4.6
   ADP + GTP ⇌ ATP + GDP  (nucleus)
   Genes: NME1 or NME2

93. ATP:UDP phosphotransferase, EC 2.7.4.6
   ADP + UTP ⇌ ATP + UDP  (mitochondria)
   Genes: NME3 or NME4 or NME7 or AK9 or NME6 or NME1 or NME2

94. ATP:dTDP phosphotransferase, EC 2.7.4.6
   ADP + dTTP ⇌ ATP + dTDP  (mitochondria)
   Genes: NME3 or NME4 or NME7 or AK9 or NME6 or NME1 or NME2

95. ATP:dTDP phosphotransferase, EC 2.7.4.6
   ADP + dTTP ⇌ ATP + dTDP  (nucleus)
   Genes: NME1 or NME2

96. ATP:dUDP phosphotransferase, EC 2.7.4.6
   ADP + dUTP ⇌ ATP + dUDP  (nucleus)
   Genes: NME1 or NME2

97. ATP:dCDP phosphotransferase, EC 2.7.4.6
   ADP + dCTP ⇌ ATP + dCDP  (mitochondria)
   Genes: NME3 or NME4 or NME7 or AK9 or NME6 or NME1 or NME2

98. ATP:IDP phosphotransferase, EC 2.7.4.6
   ADP + ITP ⇌ ATP + IDP  (nucleus)
   Genes: NME1 or NME2

99. ATP:dIDP phosphotransferase, EC 2.7.4.6
   ADP + dITP ⇌ ATP + dIDP  (mitochondria)
   Genes: NME3 or NME4 or NME7 or AK9 or NME6 or NME1 or NME2

100. ATP:IDP phosphotransferase, EC 2.7.4.6
   ADP + ITP ⇌ ATP + IDP  (mitochondria)
   Genes: NME3 or NME4 or NME7 or AK9 or NME6 or NME1 or NME2

101. Guanosine 3',5'-cyclic phosphate 5'-nucleotidohydrolase, EC 3.1.4.35
   cGMP + H2O → GMP + H+  (nucleus)
   Genes: PDE4A or PDE8A or PDE6C or PDE4C or PDE10A or PDE8B or PDE4D or PDE1A or PDE1B or PDE11A or PDE6A or PDE6B or PDE5A or PDE6H or PDE3B or PDE1C or PDE9A or PDE7B or PDE3A or PDE4B or PDE6G or PDE2A or PDE7A

102. Guanosine 3',5'-cyclic phosphate 5'-nucleotidohydrolase, EC 3.1.4.17
   cGMP + H2O → GMP + H+  (Golgi apparatus)
   Genes: PDE4A or PDE8A or PDE6C or PDE4C or PDE10A or PDE8B or PDE4D or PDE1A or PDE1B or PDE11A or PDE6A or PDE6B or PDE5A or PDE6H or PDE3B or PDE1C or PDE9A or PDE7B or PDE3A or PDE4B or PDE6G or PDE2A or PDE7A

103. adenosine 3',5'-phosphate 5'-nucleotidohydrolase, EC 3.1.4.17
   cAMP + H2O → AMP + H+  (Golgi apparatus)
   Genes: PDE4A or PDE8A or PDE6C or PDE4C or PDE10A or PDE8B or PDE4D or PDE1A or PDE1B or PDE11A or PDE6A or PDE6B or PDE5A or PDE6H or PDE3B or PDE1C or PDE9A or PDE7B or PDE3A or PDE4B or PDE6G or PDE2A or PDE7A

104. ADP-glucose glucose-1-phosphohydrolase, EC 3.6.1.13
   ADP-glucose + H2O → AMP + glucose-1-phosphate + 2 H+  (cytosol)
   Genes: NUDT5 or ADPRM or NUDT9

105. ADPmannose sugarphosphohydrolase, EC 3.6.1.13
   ADP-mannose + H2O → AMP + 2 H+ + mannose-1-phosphate  (cytosol)
   Genes: NUDT5 or ADPRM or NUDT9

106. ATP:cytidine 5'-phosphotransferase
   ATP + cytidine → ADP + CMP + H+  (mitochondria)
   Genes: UCK1 or UCK2 or UCKL1

107. Cytidine aminohydrolase, EC 3.5.4.5
   cytidine + H2O → NH3 + uridine  (nucleus)
   Genes: AICDA

108. deoxyadenosine aminohydrolase, EC 3.5.4.4
   deoxyadenosine + H2O → deoxyinosine + NH3  (extracellular)
   Genes: ADA

109. ATP diphosphohydrolase (phosphate-forming), EC 3.6.1.5, 3.6.1.6, 3.6.1.42
   ATP + 2 H2O → AMP + 2 H+ + 2 Pi  (extracellular)
   Genes: ENTPD2 or ENTPD1 or ENTPD3 or CANT1 or ENTPD5 or ENTPD8 or ENTPD4 or ENTPD6

110. ATP:deoxycitidine 5'-phosphotransferase
   ADP + dCMP + H+ ⇌ ATP + deoxycytidine  (mitochondria)
   Genes: DCK

111. NADPH:oxidized-thioredoxin oxidoreductase, EC 1.8.1.9
   H+ + NADPH + oxidized thioredoxin → NADP+ + thioredoxin  (mitochondria)
   Genes: TXNRD2
   Evidence: PMID 5553404, 5671058

112. dUTP nucleotidohydrolase, EC 3.6.1.23
   dUTP + H2O → dUMP + H+ + PPi  (nucleus)
   Genes: DUT

113. ATP:inosine 5'-phosphotransferase
   ATP + inosine → ADP + H+ + IMP  (mitochondria)

114. UDP phosphohydrolase, EC 3.6.1.6
   H2O + UDP → H+ + Pi + UMP  (Golgi apparatus)
   Genes: CANT1 or ENTPD4 or ENTPD6

115. adenosine:phosphate alpha-D-ribosyltransferase, EC 2.4.2.1
   adenosine + Pi ⇌ adenine + ribose-1-phosphate  (cytosol)
   Genes: PNP

116. uridine 5'-monophosphate phosphohydrolase, EC 3.1.3.5
   H2O + UMP → Pi + uridine  (extracellular)
   Genes: NT5C3A or NT5E

117. XTP pyrophosphohydrolase, EC 3.6.1.19
   H2O + XTP → H+ + PPi + xanthosine-5-phosphate  (cytosol)
   Genes: ITPA

118. Inosine 5'-triphosphate pyrophosphohydrolase, EC 3.6.1.19
   H2O + ITP → H+ + IMP + PPi  (cytosol)
   Genes: ITPA

119. 2'-deoxycytidine 5'-monophosphate phosphohydrolase, EC 3.1.3.2
   dCMP + H2O → deoxycytidine + Pi  (lysosome)
   Genes: ACP2

120. 2'-deoxyadenosine 5'-monophosphate phosphohydrolase, EC 3.1.3.2
   dAMP + H2O → deoxyadenosine + Pi  (lysosome)
   Genes: ACP2

121. 2'-deoxyguanosine 5'-monophosphate phosphohydrolase, EC 3.1.3.2
   dGMP + H2O → deoxyguanosine + Pi  (lysosome)
   Genes: ACP2

122. ADPribose Diphosphatase, Mitochondrial, EC 3.6.1.13
   H2O + ADP-ribose → AMP + 2 H+ + ribose-5-phosphate  (mitochondria)
   Genes: NUDT9
   Evidence: PMID 12427752, 12948489, 15347676

123. ATP:dUMP phosphotransferase, EC 2.7.4.4, 2.7.4.9
   ATP + dUMP → ADP + dUDP  (mitochondria)
   Genes: DTYMK
   Evidence: PMID 13363863

124. ATP:deoxyuridine 5'-phosphotransferase, EC 2.7.1.21
   ATP + deoxyuridine → ADP + dUMP + H+  (mitochondria)
   Genes: TK2

125. 2'-deoxyuridine 5'-monophosphate phosphohydrolase, EC 3.1.3.-
   dUMP + H2O → deoxyuridine + Pi  (mitochondria)
   Genes: NT5C or NT5M